Biosynthesis of secondary metabolites - Perca fluviatilis (European perch) (part 2 of 2)
KEGG pathway pflt01110
Organism: Perca fluviatilis (European perch) (Eukaryotes > Animals > Fishes > other Teleostei)
Derived from the reference map by orthology, which does not show that the pathway is active here.
Only part of this genome's gene assignments is listed here.

Further reactions:
* Phosphatidylethanolamine <=> Phosphatidate. Phosphatidylethanolamine + H2O <=> Ethanolamine + Phosphatidate (R02051, EC 3.1.4.4). Catalysed by phospholipase D1/2: pld2 (120544190), pld1a (120549363), pld1b (120552484); phospholipase D3/4: pld3 (120545560).
* Phosphatidylcholine <=> Phosphatidate. Phosphatidylcholine + H2O <=> Phosphatidate + Choline (R01310, EC 3.1.4.4). Catalysed by phospholipase D1/2: pld2, pld1a, pld1b; phospholipase D3/4: pld3.
* Phosphatidate <=> 1-Acyl-sn-glycerol 3-phosphate. Phosphatidate + CoA <=> 1-Acyl-sn-glycerol 3-phosphate + Acyl-CoA (R02241, EC 2.3.1.51). Catalysed by lysocardiolipin and lysophospholipid acyltransferase: lclat1 (120549266); lysophosphatidic acid acyltransferase / lysophosphatidylinositol acyltransferase: agpat4 (120548020), agpat3 (120570466); lysophosphatidiate acyltransferase: agpat5 (120548582).
* 1,2-Diacyl-sn-glycerol <=> Phosphatidate. ATP + 1,2-Diacyl-sn-glycerol <=> ADP + Phosphatidate (R02240, EC 2.7.1.107). Catalysed by diacylglycerol kinase (ATP): 120544569, dgki (120553309), dgkab (120557936), dgkaa (120558949), dgke (120567594), dgkg (120569606), dgkh (120569886), si:dkey-172j4.3 (120572723).
* Links Triacylglycerol and 1,2-Diacyl-sn-glycerol. Triacylglycerol + CoA <=> 1,2-Diacyl-sn-glycerol + Acyl-CoA (R02251, EC 2.3.1.20). Catalysed by diacylglycerol O-acyltransferase 2: dgat2 (120544394).
* Phosphatidylcholine <=> (9Z,12Z,15Z)-Octadecatrienoic acid. Phosphatidylcholine + H2O <=> 1-Acyl-sn-glycero-3-phosphocholine + (9Z,12Z,15Z)-Octadecatrienoic acid (R07859, EC 3.1.1.4). Catalysed by secretory phospholipase A2: pla2g12a (120568046); phospholipase B1, membrane-associated: si:dkey-177p2.18 (120546356); cytosolic phospholipase A2: pla2g4ab (120565626); calcium-independent phospholipase A2: pla2g6 (120552260).
* Phosphatidylethanolamine <=> 1,2-Diacyl-sn-glycerol. Phosphatidylethanolamine + H2O <=> 1,2-Diacyl-sn-glycerol + Ethanolamine phosphate (R02052, EC 3.1.4.62). Catalysed by sphingomyelin synthase / ceramide phosphoethanolamine synthase / phosphatidylethanolamine phospholipase C: zgc:91976 (120547790), sgms2a (120562470); ceramide phosphoethanolamine synthase / phosphatidylethanolamine phospholipase C: 120550678.
* Phosphatidylethanolamine <=> 1,2-Diacyl-sn-glycerol. CDP-ethanolamine + 1,2-Diacyl-sn-glycerol <=> CMP + Phosphatidylethanolamine (R02057, EC 2.7.8.1). Catalysed by choline/ethanolamine phosphotransferase: cept1b (120558108).
* Phosphatidylserine <=> Phosphatidylethanolamine. Phosphatidylethanolamine + L-Serine <=> Phosphatidylserine + Ethanolamine (R07376, EC 2.7.8.29). Catalysed by phosphatidylserine synthase 2: ptdss2 (120564745).
* L-Glutamate 5-semialdehyde <=> L-Glutamyl 5-phosphate. L-Glutamate 5-semialdehyde + Orthophosphate + NADP+ <=> L-Glutamyl 5-phosphate + NADPH + H+ (R03313, EC 1.2.1.41). Catalysed by delta-1-pyrroline-5-carboxylate synthetase: 120547848, aldh18a1.
* L-Ornithine <=> Putrescine. L-Ornithine <=> Putrescine + CO2 (R00670, EC 4.1.1.17). Catalysed by ornithine decarboxylase: odc1 (120549381).
* N-Methylputrescine <=> 1-Methylpyrrolinium. N-Methylputrescine + Oxygen + H+ <=> 1-Methylpyrrolinium + Hydrogen peroxide + Ammonia (R04027, EC 1.4.3.21). Catalysed by primary-amine oxidase: aoc2.
* sn-Glycerol 3-phosphate <=> Glycerone phosphate. sn-Glycerol 3-phosphate + NAD+ <=> Glycerone phosphate + NADH + H+ (R00842, EC 1.1.1.8). Catalysed by glycerol-3-phosphate dehydrogenase (NAD+): gpd1c (120554432), 120557580, 120559695, gpd1l (120562925).
* sn-Glycerol 3-phosphate <=> Glycerone phosphate. sn-Glycerol 3-phosphate + FAD <=> Glycerone phosphate + FADH2 (R00848, EC 1.1.5.3). Catalysed by glycerol-3-phosphate dehydrogenase: gpd2 (120554396).
* sn-Glycerol 3-phosphate <=> 1-Acyl-sn-glycerol 3-phosphate. sn-Glycerol 3-phosphate + Acyl-CoA <=> 1-Acyl-sn-glycerol 3-phosphate + CoA (R00851, EC 2.3.1.15). Catalysed by glycerol-3-phosphate O-acyltransferase 1/2: gpam (120551481).
* 2-Polyprenyl-3-methyl-6-methoxy-1,4-benzoquinone <=> 2-Polyprenyl-3-methyl-5-hydroxy-6-methoxy-1,4-benzoquinone. 2-Polyprenyl-3-methyl-6-methoxy-1,4-benzoquinone + NADH + Oxygen <=> 2-Polyprenyl-3-methyl-5-hydroxy-6-methoxy-1,4-benzoquinone + NAD+ + H2O (R13408, EC 1.14.13.253). Catalysed by 3-demethoxyubiquinone 3-hydroxylase (NADH): coq7 (120568660).
* D-Fructose 6-phosphate <=> D-Fructose 1,6-bisphosphate. ATP + D-Fructose 6-phosphate <=> ADP + D-Fructose 1,6-bisphosphate (R00756, EC 2.7.1.11). Catalysed by 6-phosphofructokinase 1: pfkpa (120552128), pfkmb (120558169), 120558868, 120567865, pfkla (120569702).
* D-Fructose 1,6-bisphosphate <=> Glycerone phosphate + D-Glyceraldehyde 3-phosphate (R01068, EC 4.1.2.13). Catalysed by fructose-bisphosphate aldolase, class I: aldocb (120543702), aldoca (120545311), aldoab (120551003), aldob (120566243), 120574257.
* D-Glyceraldehyde 3-phosphate <=> Glycerone phosphate (R01015, EC 5.3.1.1). Catalysed by triosephosphate isomerase (TIM): tpi1b (120563067), tpi1a (120571599).
* D-Glyceraldehyde 3-phosphate <=> 3-Phospho-D-glyceroyl phosphate. D-Glyceraldehyde 3-phosphate + Orthophosphate + NAD+ <=> 3-Phospho-D-glyceroyl phosphate + NADH + H+ (R01061, EC 1.2.1.12). Catalysed by glyceraldehyde 3-phosphate dehydrogenase (phosphorylating): gapdh (120561917), 120571888.
* D-Ribose 5-phosphate <=> 5-Phospho-alpha-D-ribose 1-diphosphate. ATP + D-Ribose 5-phosphate <=> AMP + 5-Phospho-alpha-D-ribose 1-diphosphate (R01049, EC 2.7.6.1). Catalysed by ribose-phosphate pyrophosphokinase: 120554132, prps1b (120566902).
* D-Ribose 5-phosphate <=> D-Ribulose 5-phosphate (R01056, EC 5.3.1.6). Catalysed by ribose 5-phosphate isomerase A: rpia (120549530).
* L-2-Aminoadipate <=> 2-Oxoadipate. L-2-Aminoadipate + 2-Oxoglutarate <=> 2-Oxoadipate + L-Glutamate (R01939, EC 2.6.1.39). Catalysed by kynurenine/2-aminoadipate aminotransferase: aadat (120572672).
* 2-Oxoadipate <=> Glutaryl-CoA. 2-Oxoadipate + CoA + NAD+ <=> Glutaryl-CoA + CO2 + NADH + H+ (R01933, EC 1.2.1.-). Catalysed by dihydrolipoyl dehydrogenase: dldh; 2-oxoglutarate dehydrogenase E2 component (dihydrolipoamide succinyltransferase): 120547135, dlst; 2-oxoadipate dehydrogenase E1 component: dhtkd1 (120564352).
* L-2-Aminoadipate 6-semialdehyde <=> N6-(L-1,3-Dicarboxypropyl)-L-lysine. N6-(L-1,3-Dicarboxypropyl)-L-lysine + NAD+ + H2O <=> L-Glutamate + L-2-Aminoadipate 6-semialdehyde + NADH + H+ (R02313, EC 1.5.1.9). Catalysed by alpha-aminoadipic semialdehyde synthase: aass (120564613).
* N6-(L-1,3-Dicarboxypropyl)-L-lysine <=> L-Lysine. N6-(L-1,3-Dicarboxypropyl)-L-lysine + NADP+ + H2O <=> L-Lysine + 2-Oxoglutarate + NADPH + H+ (R00716, EC 1.5.1.8). Catalysed by alpha-aminoadipic semialdehyde synthase: aass.
* L-2-Aminoadipate <=> L-2-Aminoadipate 6-semialdehyde. L-2-Aminoadipate 6-semialdehyde + NAD+ + H2O <=> L-2-Aminoadipate + NADH + H+ (R03102, EC 1.2.1.31). Catalysed by aldehyde dehydrogenase family 7 member A1: aldh7a1.
* L-2-Aminoadipate <=> L-2-Aminoadipate 6-semialdehyde. L-2-Aminoadipate 6-semialdehyde + NADP+ + H2O <=> L-2-Aminoadipate + NADPH + H+ (R03103, EC 1.2.1.31). Catalysed by aldehyde dehydrogenase family 7 member A1: aldh7a1.
* Cephalosporin C <=> (7R)-7-(5-Carboxy-5-oxopentanoyl)aminocephalosporinate. Cephalosporin C + H2O + Oxygen <=> (7R)-7-(5-Carboxy-5-oxopentanoyl)aminocephalosporinate + Ammonia + Hydrogen peroxide (R07400, EC 1.4.3.3). Catalysed by D-amino-acid oxidase: 120561036.
* S-Adenosyl-L-methionine <=> S-Adenosylmethioninamine. S-Adenosyl-L-methionine + H+ <=> S-Adenosylmethioninamine + CO2 (R00178, EC 4.1.1.50). Catalysed by S-adenosylmethionine decarboxylase: amd1 (120546976).
* L-Arginine <=> Urea + L-Ornithine. L-Arginine + H2O <=> L-Ornithine + Urea (R00551, EC 3.5.3.1). Catalysed by arginase: arg2 (120549756).
* L-Arginine <=> L-Citrulline. 2 L-Arginine + 4 Oxygen + 3 NADPH + 3 H+ <=> 2 Nitric oxide + 2 L-Citrulline + 3 NADP+ + 4 H2O (R00557, EC 1.14.13.39). Catalysed by nitric-oxide synthase, brain: nos1 (120561215).
* Propanoyl-CoA <=> (S)-Methylmalonyl-CoA. ATP + Propanoyl-CoA + HCO3- <=> ADP + Orthophosphate + (S)-Methylmalonyl-CoA (R01859, EC 6.4.1.3). Catalysed by propionyl-CoA carboxylase alpha subunit: pcca (120547809); propionyl-CoA carboxylase beta subunit: pccb (120549133).
* Isocitrate <=> 2-Oxoglutarate. Isocitrate + NAD+ <=> 2-Oxoglutarate + CO2 + NADH + H+ (R00709, EC 1.1.1.41). Catalysed by isocitrate dehydrogenase (NAD+): 120551574, idh3b (120557065), 120558666, idh3g (120559299), idh3a (120564508).
* Isocitrate <=> Oxalosuccinate. Isocitrate + NADP+ <=> Oxalosuccinate + NADPH + H+ (R01899, EC 1.1.1.42). Catalysed by isocitrate dehydrogenase: 120556203, idh2 (120563533), idh1 (120569932).
* Oxalosuccinate <=> 2-Oxoglutarate. Oxalosuccinate <=> 2-Oxoglutarate + CO2 (R00268, EC 1.1.1.42). Catalysed by isocitrate dehydrogenase: 120556203, idh2, idh1.
* (S)-Malate <=> Fumarate. (S)-Malate <=> Fumarate + H2O (R01082, EC 4.2.1.2). Catalysed by fumarate hydratase, class II: fh (120565311).
* D-Glucose 1-phosphate <=> alpha-D-Glucose 6-phosphate (R00959, EC 5.4.2.2). Catalysed by phosphoglucomutase: pgm1 (120565801), 120567626.
* D-Glucono-1,5-lactone 6-phosphate <=> 6-Phospho-D-gluconate. D-Glucono-1,5-lactone 6-phosphate + H2O <=> 6-Phospho-D-gluconate (R02035, EC 3.1.1.31). Catalysed by 6-phosphogluconolactonase: pgls (120574538).
* 6-Phospho-D-gluconate <=> D-Ribulose 5-phosphate. 6-Phospho-D-gluconate + NADP+ <=> D-Ribulose 5-phosphate + CO2 + NADPH + H+ (R01528, EC 1.1.1.44). Catalysed by 6-phosphogluconate dehydrogenase: pgd (120559542).
* 6-Phospho-D-gluconate <=> D-Ribulose 5-phosphate. 6-Phospho-D-gluconate + NAD+ <=> D-Ribulose 5-phosphate + CO2 + NADH + H+ (R10221, EC 1.1.1.343). Catalysed by 6-phosphogluconate dehydrogenase: pgd.
* D-Glucose 1-phosphate <=> D-Glucose 6-phosphate (R08639, EC 5.4.2.2). Catalysed by phosphoglucomutase: pgm1, 120567626.
* D-Glucose 6-phosphate <=> D-Glucose. ATP + D-Glucose <=> ADP + D-Glucose 6-phosphate (R00299, EC 2.7.1.2). Catalysed by glucokinase: gck (120560735).
* D-Glucose 6-phosphate <=> D-Glucose. D-Glucose 6-phosphate + H2O <=> D-Glucose + Orthophosphate (R00303, EC 3.1.3.9). Catalysed by glucose-6-phosphatase: g6pc3 (120551256), g6pc1a.2 (120551503), g6pc1a.1 (120551504), 120570364.
* D-Glucose 6-phosphate <=> 1D-myo-Inositol 3-phosphate (R07324, EC 5.5.1.4). Catalysed by myo-inositol-1-phosphate synthase: 120548810.
* Starch <=> D-Glucose 1-phosphate. Starch + Orthophosphate <=> Amylose + D-Glucose 1-phosphate (R02111, EC 2.4.1.1). Catalysed by glycogen debranching enzyme: 120568216.
* alpha,alpha-Trehalose <=> D-Glucose. alpha,alpha-Trehalose + H2O <=> 2 D-Glucose (R00010, EC 3.2.1.28). Catalysed by alpha,alpha-trehalase: treh (120551936).
* Succinate <=> Succinyl-CoA. GTP + Succinate + CoA <=> GDP + Orthophosphate + Succinyl-CoA (R00432, EC 6.2.1.4). Catalysed by succinyl-CoA synthetase alpha subunit: suclg1 (120561347); succinyl-CoA synthetase beta subunit: suclg2 (120557424), sucla2 (120569485).
* Succinate <=> Succinyl-CoA. ITP + Succinate + CoA <=> IDP + Orthophosphate + Succinyl-CoA (R00727, EC 6.2.1.4). Catalysed by succinyl-CoA synthetase alpha subunit: suclg1; succinyl-CoA synthetase beta subunit: suclg2, sucla2.
* Succinate <=> Fumarate. Quinone + Succinate <=> Hydroquinone + Fumarate (R02164, EC 1.3.5.1). Catalysed by succinate dehydrogenase (ubiquinone) cytochrome b560 subunit: sdhc (120569011).
* L-Threonine <=> 2-Oxobutanoate. L-Threonine <=> 2-Oxobutanoate + Ammonia (R00996, EC 4.3.1.19). Catalysed by threonine dehydratase: 120547698.
* Cadaverine <=> 5-Aminopentanal. Cadaverine + H2O + Oxygen <=> 5-Aminopentanal + Ammonia + Hydrogen peroxide (R06740, EC 1.4.3.21). Catalysed by primary-amine oxidase: aoc2.
* AMP <=> ADP. ATP + AMP <=> 2 ADP (R00127, EC 2.7.4.3). Catalysed by adenylate kinase: ak6 (120561180).
* IMP <=> 1-(5'-Phosphoribosyl)-5-formamido-4-imidazolecarboxamide. IMP + H2O <=> 1-(5'-Phosphoribosyl)-5-formamido-4-imidazolecarboxamide (R01127, EC 3.5.4.10). Catalysed by phosphoribosylaminoimidazolecarboxamide formyltransferase / IMP cyclohydrolase: atic (120555553).
* Xanthosine 5'-phosphate <=> Xanthine. Xanthosine 5'-phosphate + Diphosphate <=> Xanthine + 5-Phospho-alpha-D-ribose 1-diphosphate (R02142, EC 2.4.2.8). Catalysed by hypoxanthine phosphoribosyltransferase: hprt1l (120564185), hprt1 (120567128).
* Xanthosine 5'-phosphate <=> Xanthosine. Xanthosine 5'-phosphate + H2O <=> Xanthosine + Orthophosphate (R02719, EC 3.1.3.5). Catalysed by 5'-nucleotidase: nt5c2l1 (120545905), nt5c1bb (120546348), nt5c2a (120547723), 120548707, nt5c2b (120548974), 120550941, nt5c1aa (120571103).
* L-Asparagine <=> L-Aspartate. L-Asparagine + H2O <=> L-Aspartate + Ammonia (R00485, EC 3.5.1.1). Catalysed by L-asparaginase / beta-aspartyl-peptidase: asrgl1 (120547968), si:dkey-103j14.5 (120548585).
* L-Asparagine <=> L-Aspartate. ATP + L-Aspartate + L-Glutamine + H2O <=> AMP + Diphosphate + L-Asparagine + L-Glutamate (R00578, EC 6.3.5.4). Catalysed by asparagine synthase (glutamine-hydrolysing): asns (120571453).
* N-Acetylornithine <=> L-Ornithine. N-Acetylornithine + H2O <=> Acetate + L-Ornithine (R00669, EC 3.5.1.14). Catalysed by aminoacylase: 120557740.
* (S)-Lactate <=> Pyruvate. (S)-Lactate + NAD+ <=> Pyruvate + NADH + H+ (R00703, EC 1.1.1.27). Catalysed by L-lactate dehydrogenase: ldhba (120552991), ldha (120564235), 120564647.
* Ethanol <=> Acetaldehyde. Ethanol + NADP+ <=> Acetaldehyde + NADPH + H+ (R00746, EC 1.1.1.2). Catalysed by alcohol dehydrogenase (NADP+): akr1a1a (120560505), akr1a1b (120566105).
* 5-Phosphoribosylamine <=> 5-Phospho-alpha-D-ribose 1-diphosphate. 5-Phosphoribosylamine + Diphosphate + L-Glutamate <=> L-Glutamine + 5-Phospho-alpha-D-ribose 1-diphosphate + H2O (R01072, EC 2.4.2.14). Catalysed by amidophosphoribosyltransferase: ppat (120565333).
* Butanoyl-CoA <=> Crotonoyl-CoA. Butanoyl-CoA + FAD <=> FADH2 + Crotonoyl-CoA (R01175, EC 1.3.8.1, 1.3.8.7). Catalysed by butyryl-CoA dehydrogenase: acads (120545656); acyl-CoA dehydrogenase: acadm (120567731); short-chain 2-methylacyl-CoA dehydrogenase: acadsb (120550737).
* alpha-D-Glucose <=> beta-D-Glucose (R01602, EC 5.1.3.3). Catalysed by aldose 1-epimerase: galm (120547846).
* beta-D-Glucose <=> beta-D-Glucose 6-phosphate. ATP + beta-D-Glucose <=> ADP + beta-D-Glucose 6-phosphate (R01600, EC 2.7.1.2). Catalysed by glucokinase: gck.
* beta-D-Glucose <=> beta-D-Glucose 6-phosphate. beta-D-Glucose + ADP <=> beta-D-Glucose 6-phosphate + AMP (R09086, EC 2.7.1.147). Catalysed by ADP-dependent glucokinase: adpgk (120563783).
* alpha-D-Glucose <=> alpha-D-Glucose 6-phosphate. ATP + alpha-D-Glucose <=> ADP + alpha-D-Glucose 6-phosphate (R01786, EC 2.7.1.2). Catalysed by glucokinase: gck.
* (S)-3-Hydroxybutanoyl-CoA <=> Acetoacetyl-CoA. (S)-3-Hydroxybutanoyl-CoA + NAD+ <=> Acetoacetyl-CoA + NADH + H+ (R01975, EC 1.1.1.35). Catalysed by 3-hydroxyacyl-CoA dehydrogenase: hadh (120559219); enoyl-CoA hydratase / 3-hydroxyacyl-CoA dehydrogenase / 3,2-trans-enoyl-CoA isomerase: ehhadh (120569725).
* Bilirubin <=> Biliverdin. Bilirubin + NAD+ <=> Biliverdin + NADH + H+ (R02391, EC 1.3.1.24). Catalysed by biliverdin reductase: blvra (120568829).
* Bilirubin <=> Biliverdin. Bilirubin + NADP+ <=> Biliverdin + NADPH + H+ (R02393, EC 1.3.1.24). Catalysed by biliverdin reductase: blvra.
* Long-chain acyl-CoA <=> Long-chain fatty acid. Long-chain acyl-CoA + H2O <=> Long-chain fatty acid + CoA (R09450, EC 3.1.2.2). Catalysed by acyl-coenzyme A thioesterase 7: acot7 (120559307).
* (S)-3-Hydroxybutanoyl-CoA <=> Crotonoyl-CoA. (S)-3-Hydroxybutanoyl-CoA <=> Crotonoyl-CoA + H2O (R03026, EC 4.2.1.17). Catalysed by enoyl-CoA hydratase: echs1 (120547542); enoyl-CoA hydratase / 3-hydroxyacyl-CoA dehydrogenase / 3,2-trans-enoyl-CoA isomerase: ehhadh; enoyl-CoA hydratase / long-chain 3-hydroxyacyl-CoA dehydrogenase: hadhab (120549573).
* (S)-2-Methylbutanoyl-CoA <=> 2-Methylbut-2-enoyl-CoA. (S)-2-Methylbutanoyl-CoA + Acceptor <=> 2-Methylbut-2-enoyl-CoA + Reduced acceptor (R03172, EC 1.3.8.1, 1.3.8.5, 1.3.8.7). Catalysed by butyryl-CoA dehydrogenase: acads; acyl-CoA dehydrogenase: acadm; short-chain 2-methylacyl-CoA dehydrogenase: acadsb.
* Lathosterol <=> 5alpha-Cholest-8-en-3beta-ol (R03353, EC 5.3.3.5). Catalysed by cholestenol Delta-isomerase: 120558908.
* 5-Phosphoribosylamine <=> 5'-Phosphoribosylglycinamide. ATP + 5-Phosphoribosylamine + Glycine <=> ADP + Orthophosphate + 5'-Phosphoribosylglycinamide (R04144, EC 6.3.4.13). Catalysed by phosphoribosylamine--glycine ligase / phosphoribosylglycinamide formyltransferase / phosphoribosylformylglycinamidine cyclo-ligase: gart (120554437).
* 5'-Phosphoribosylglycinamide <=> 5'-Phosphoribosyl-N-formylglycinamide. 10-Formyltetrahydrofolate + 5'-Phosphoribosylglycinamide <=> Tetrahydrofolate + 5'-Phosphoribosyl-N-formylglycinamide (R04325, EC 2.1.2.2). Catalysed by phosphoribosylamine--glycine ligase / phosphoribosylglycinamide formyltransferase / phosphoribosylformylglycinamidine cyclo-ligase: gart.
* 5'-Phosphoribosyl-N-formylglycinamide <=> 2-(Formamido)-N1-(5'-phosphoribosyl)acetamidine. ATP + 5'-Phosphoribosyl-N-formylglycinamide + L-Glutamine + H2O <=> ADP + Orthophosphate + 2-(Formamido)-N1-(5'-phosphoribosyl)acetamidine + L-Glutamate (R04463, EC 6.3.5.3). Catalysed by phosphoribosylformylglycinamidine synthase: pfas (120565122).
* 2-(Formamido)-N1-(5'-phosphoribosyl)acetamidine <=> Aminoimidazole ribotide. ATP + 2-(Formamido)-N1-(5'-phosphoribosyl)acetamidine <=> ADP + Orthophosphate + Aminoimidazole ribotide (R04208, EC 6.3.3.1). Catalysed by phosphoribosylamine--glycine ligase / phosphoribosylglycinamide formyltransferase / phosphoribosylformylglycinamidine cyclo-ligase: gart.
* 1-(5'-Phosphoribosyl)-5-amino-4-(N-succinocarboxamide)-imidazole <=> 1-(5'-Phosphoribosyl)-5-amino-4-imidazolecarboxamide. 1-(5'-Phosphoribosyl)-5-amino-4-(N-succinocarboxamide)-imidazole <=> Fumarate + 1-(5'-Phosphoribosyl)-5-amino-4-imidazolecarboxamide (R04559, EC 4.3.2.2). Catalysed by adenylosuccinate lyase: adsl (120575497).
* 1-(5'-Phosphoribosyl)-5-amino-4-imidazolecarboxamide <=> 1-(5'-Phosphoribosyl)-5-formamido-4-imidazolecarboxamide. 10-Formyltetrahydrofolate + 1-(5'-Phosphoribosyl)-5-amino-4-imidazolecarboxamide <=> Tetrahydrofolate + 1-(5'-Phosphoribosyl)-5-formamido-4-imidazolecarboxamide (R04560, EC 2.1.2.3). Catalysed by phosphoribosylaminoimidazolecarboxamide formyltransferase / IMP cyclohydrolase: atic.
* (2S,3S)-3-Hydroxy-2-methylbutanoyl-CoA <=> 2-Methylacetoacetyl-CoA. (2S,3S)-3-Hydroxy-2-methylbutanoyl-CoA + NAD+ <=> 2-Methylacetoacetyl-CoA + NADH + H+ (R04203, EC 1.1.1.178, 1.1.1.35). Catalysed by 3-hydroxyacyl-CoA dehydrogenase: hadh; enoyl-CoA hydratase / 3-hydroxyacyl-CoA dehydrogenase / 3,2-trans-enoyl-CoA isomerase: ehhadh; 3-hydroxyacyl-CoA dehydrogenase / 3-hydroxy-2-methylbutyryl-CoA dehydrogenase: hsd17b10 (120558664).
* (2S,3S)-3-Hydroxy-2-methylbutanoyl-CoA <=> 2-Methylbut-2-enoyl-CoA. (2S,3S)-3-Hydroxy-2-methylbutanoyl-CoA <=> 2-Methylbut-2-enoyl-CoA + H2O (R04204, EC 4.2.1.17). Catalysed by enoyl-CoA hydratase: echs1; enoyl-CoA hydratase / 3-hydroxyacyl-CoA dehydrogenase / 3,2-trans-enoyl-CoA isomerase: ehhadh; enoyl-CoA hydratase / long-chain 3-hydroxyacyl-CoA dehydrogenase: hadhab.
* Lathosterol <=> 7-Dehydrocholesterol. Lathosterol + 2 Ferrocytochrome b5 + Oxygen + 2 H+ <=> 7-Dehydrocholesterol + 2 Ferricytochrome b5 + 2 H2O (R07215, EC 1.14.19.20). Catalysed by Delta7-sterol 5-desaturase: 120544618.
* alpha-D-Glucose <=> alpha-D-Glucose 6-phosphate. alpha-D-Glucose + ADP <=> alpha-D-Glucose 6-phosphate + AMP (R09085, EC 2.7.1.147). Catalysed by ADP-dependent glucokinase: adpgk.
* Very-long-chain (3R)-3-hydroxyacyl-CoA <=> Very-long-chain 3-oxoacyl-CoA. Very-long-chain (3R)-3-hydroxyacyl-CoA + NADP+ <=> Very-long-chain 3-oxoacyl-CoA + NADPH + H+ (R10826, EC 1.1.1.330). Catalysed by 17beta-estradiol 17-dehydrogenase / very-long-chain 3-oxoacyl-CoA reductase: hsd17b12b (120555928), hsd17b12a (120563816).
* Very-long-chain (3R)-3-hydroxyacyl-CoA <=> Very-long-chain trans-2,3-dehydroacyl-CoA. Very-long-chain (3R)-3-hydroxyacyl-CoA <=> Very-long-chain trans-2,3-dehydroacyl-CoA + H2O (R10827, EC 4.2.1.134). Catalysed by very-long-chain (3R)-3-hydroxyacyl-CoA dehydratase: hacd1 (120552353), 120556036, hacd3 (120564701), hacd2 (120569342).
* Very-long-chain trans-2,3-dehydroacyl-CoA <=> Very-long-chain acyl-CoA. Very-long-chain acyl-CoA + NADP+ <=> Very-long-chain trans-2,3-dehydroacyl-CoA + NADPH + H+ (R10828, EC 1.3.1.93). Catalysed by very-long-chain enoyl-CoA reductase: tecrb (120563209), tecra (120574532).
* UDP-glucose <=> D-Glucose 1-phosphate. UDP-glucose + H2O <=> UMP + D-Glucose 1-phosphate (R00287, EC 3.6.1.9). Catalysed by ectonucleotide pyrophosphatase/phosphodiesterase family member 1/3: 120571122.
* Sucrose <=> D-Fructose. Sucrose + H2O <=> D-Fructose + D-Glucose (R00801, EC 3.2.1.20). Catalysed by lysosomal alpha-glucosidase: si:ch73-12o23.1 (120558235); neutral alpha-glucosidase C: ganc (120549556).
* (S)-3-Methyl-2-oxopentanoic acid + Enzyme N6-(lipoyl)lysine <=> [Dihydrolipoyllysine-residue (2-methylpropanoyl)transferase] S-(2-methylbutanoyl)dihydrolipoyllysine + CO2 (R04225, EC 1.2.4.4). Catalysed by 2-oxoisovalerate dehydrogenase E1 component subunit alpha: bckdha (120549464).
* Episterol + 2 Ferrocytochrome b5 + Oxygen + 2 H+ <=> 5,7,24(28)-Ergostatrienol + 2 Ferricytochrome b5 + 2 H2O (R07505). Catalysed by Delta7-sterol 5-desaturase: 120544618.
* Enzyme N6-(dihydrolipoyl)lysine + NAD+ <=> Enzyme N6-(lipoyl)lysine + NADH + H+ (R07618, EC 1.8.1.4). Catalysed by dihydrolipoyl dehydrogenase: dldh.

Other genes on the map:
* bpnt2 (120567808): Golgi-resident PAP phosphatase [K15759; EC 3.1.3.7]

Modules complete in this genome:
* Heme biosynthesis, animals and fungi, glycine => heme (M00868)
